N-glycan metabolism in Homo sapiens
Subsystem of modelDecompSCT_new2 (opencobra/COBRA.papers), a genome-scale metabolic model of Homo sapiens. It holds 4 reactions and 4 genes.

reaction | equation | compartment | EC | gene rule | PMID
HMR_1532: (2E, 6E)-Farnesyl Diphosphate Synthase | Diphosphate + Trans,Trans,Cis-Geranylgeranyl Diphosphate <-> Dimethylallyl Diphosphate + Farnesyl Diphosphate | several | - | GGPS1 or FDPS | -
HMR_7255: HMR 7255 | 20 Proton + Dehydrodolichol Diphosphate, Human Liver Homolog -> Dolichol Diphosphate, Human Liver Homolog | several | - | - | -
HMR_7328: HMR 7328 | Uridine-5'-Diphosphate-N-Acetyl-Alpha-D-Glucosamine + ((N-Acetyl-D-Glucosaminyl)5-(Alpha-D-Mannosyl)2-Beta-D-Mannosyl-Diacetylchitobiosyl)-L-Asparagine (Protein) -> Proton + Uridine Diphosphate + (GlcNAc)6 (Man)3 (Asn)1 | several | - | MGAT5 | -
HMR_7329: Alpha-1, 6-Mannosyl-Glycoprotein 4-Beta-N-Acetylglucosaminyltransferase | Uridine-5'-Diphosphate-N-Acetyl-Alpha-D-Glucosamine + (GlcNAc)6 (Man)3 (Asn)1 -> Proton + Uridine Diphosphate + (GlcNAc)7 (Man)3 (Asn)1 | several | - | MGAT4C | -